242619.8 (emmamglass/PATHGENN): Glycerolipid metabolism
Organism: Porphyromonas gingivalis W83
6 reactions and 6 genes.
The model file names no subsystems; reactions are grouped by the subsystem or pathway that their identifiers have in BiGG, VMH, KEGG or MetaCyc, so a group may be only a fragment of its pathway.
Identifiers like hmi:soil367_10020 are KEGG genes, often of other species, which seem to stand in for this genome's matching genes.

reaction | equation | compartment | EC | gene rule | PMID
rxn15315_c: Triacylglycerol acylhydrolase | Triglyceride + H2O <=> 1,2-Diacyl-sn-glycerol + H+ + Fatty acid | cytosol | 3.1.1.3 | hmi:soil367_10020 | -
rxn06850_c: Phosphatidylglycerol:Membrane-Derived-Oligosaccharide-D-Glucose Glycerophosphotransferase | Diglucosyl-diacylglycerol + Phosphatidylglycerol <=> Glycerophosphoglycoglycerolipid + 1,2-Diacyl-sn-glycerol | cytosol | 2.7.8.20 | pana:BBH88_17135 or pswu:SY83_20815 | -
rxn06139_c: ATP:1,2-diacylglycerol 3-phosphotransferase | 1,2-Diacyl-sn-glycerol + ATP <=> ADP + H+ + 1,2-diacyl-sn-glycerol 3-phosphate | cytosol | 2.7.1.107 | pcre:NCTC12858_00586 | -
rxn15536_c: Diacylglycerol Acylhydrolase | H2O + 1,2-Diacyl-sn-glycerol <=> Glyceride + Carboxylic acid + H+ | cytosol | 3.1.1.3, 3.1.1.79 | hmi:soil367_10020 | -
rxn15667_c: Monoacylglycerol Acylhydrolase | H2O + Glyceride <=> Carboxylic acid + H+ + Glycerol | cytosol | 3.1.1.23, 3.1.1.79 | aot:AcetOri_orf01987 | -
rxn15469_c: Digalactosyl-diacylglycerol galactohydrolase | 2,3-Di-O-acyl-1-O-(6-O-alpha-D-galactosyl-beta-D-galactosyl)-D- glycerol + H2O <=> MGDG + alpha-D-Galactose | cytosol | 3.2.1.22 | pgi:PG_0085 | -

Genes: pcre:NCTC12858_00586, hmi:soil367_10020, pana:BBH88_17135, pswu:SY83_20815, aot:AcetOri_orf01987, pgi:PG_0085